One subsystem of Path2Models BMID000000140209, a genome-scale metabolic model of Frankia sp. (strain EuI1c): 2 reactions and 1 gene.
The model assigns no subsystems; reactions are grouped by the KEGG pathway of their KEGG reaction, so a group may be only a fragment of its pathway. Arrows are two-way because the pipeline did not curate directions.

1. R07483, EC 1.3.1.70
   H(+) + NADPH + 4α-methyl-5α-ergosta-8,14,24(28)-trien-3β-ol ⇌ NADP(+) + 4α-methyl-5α-ergosta-8,24-dien-3β-ol  (intracellular)
   Genes: FraEuI1c_5716

2. 4,4-dimethyl-5a-cholesta-8,24-dien-3b-ol:NADP+ D14-oxidoreductase, EC 1.3.1.70
   H(+) + 4,4-dimethyl-5alpha-cholesta-8,14,24-trien-3beta-ol + NADPH ⇌ NADP(+) + 14-demethyllanosterol  (intracellular)
   Genes: FraEuI1c_5716

Subsystem: Steroid biosynthesis